One subsystem of AGORA2 Escherichia coli KTE66, a genome-scale metabolic model of Escherichia coli KTE66, version 2.01: 185 reactions and 4 genes.

- 1-hydroxy S-ibuprofen-glucuronide + Water -> 1-hydroxy S-ibuprofen + D-glucuronate + proton in the cytosol. 1-hydroxy S-ibuprofen beta-glucuronidase, encoded by 1182673.3.2036_56.peg.
- 1-OH-midazolam-glucuronide + Water -> 1-OH-midazolam + D-glucuronate in the cytosol. 1-OH-midazolam-glucuronide beta-glucuronidase, encoded by 1182673.3.2036_56.peg.
- 2-hydroxy-atorvastatin-acyl-glucuronide + Water -> 2-hydroxy-atorvastatin-acid / ortho-hydroxy-atorvastatin acid + D-glucuronate + proton in the cytosol. 2-hydroxy-atorvastatin-acyl-glucuronide beta-glucuronidase, encoded by 1182673.3.2036_56.peg.
- 2-hydroxy-atorvastatin-lactone-glucuronide + Water -> 2-hydroxy-atorvastatin-lactone / ortho-hydroxy-atorvastatin lactone + D-glucuronate in the cytosol. 2-hydroxy-atorvastatin-lactone-glucuronide beta-glucuronidase, encoded by 1182673.3.2036_56.peg.
- 2-hydroxy S-ibuprofen-glucuronide + Water -> 2-hydroxy-S-ibuprofen + D-glucuronate + proton in the cytosol. 2-hydroxy-S-ibuprofen beta-glucuronidase, encoded by 1182673.3.2036_56.peg.
- 2-Hydroxy Carbamazepine Glucuronide + Water -> 2-Hydroxycarbamazepine + D-glucuronate in the cytosol. 2-Hydroxy Carbamazepine Glucuronide beta-glucuronidase, encoded by 1182673.3.2036_56.peg.
- 2-Hydroxymetronidazole Glucuronide + Water -> 2-Hydroxymetronidazole + D-glucuronate in the cytosol. 2-Hydroxymetronidazole Glucuronide beta-glucuronidase, encoded by 1182673.3.2036_56.peg.
- 3-hydroxy S-ibuprofen-glucuronide + Water -> 3-hydroxy S-ibuprofen + D-glucuronate + proton in the cytosol. 3-hydroxy S-ibuprofen beta-glucuronidase, encoded by 1182673.3.2036_56.peg.
- 3-Hydroxy Carbamazepine Glucuronide + Water -> 3-Hydroxycarbamazepine + D-glucuronate in the cytosol. 3-Hydroxy Carbamazepine Glucuronide beta-glucuronidase, encoded by 1182673.3.2036_56.peg.
- 3-Hydroxydesloratadine Glucuronide + Water -> 3-Hydroxydesloratadine + D-glucuronate in the cytosol. 3-Hydroxydesloratadine Glucuronide beta-glucuronidase, encoded by 1182673.3.2036_56.peg.
- 3-Hydroxy N-Desethylamiodarone Glucuronide (3-Hydroxy_MDEA_Glc) (M15) + Water -> 3-Hydroxy N-Desethylamiodarone (3-Hydroxy_MDEA) (M8) + D-glucuronate in the cytosol. 3-Hydroxy N-Desethylamiodarone Glucuronide (3-Hydroxy_MDEA_Glc) (M15) beta-glucuronidase, encoded by 1182673.3.2036_56.peg.
- 3-Hydroxymorphinan O-Glucuronide + Water -> 3-Hydroxymorphinan + D-glucuronate in the cytosol. 3-Hydroxymorphinan O-Glucuronide beta-glucuronidase, encoded by 1182673.3.2036_56.peg.
- 4-Dehydroxytempol 1-O-Glucuronide + Water -> 4-Dehydroxytempol + D-glucuronate + proton in the cytosol. 4-Dehydroxytempol 1-O-Glucuronide beta-glucuronidase, encoded by 1182673.3.2036_56.peg.
- 4-OH-midazolam-glucuronide + Water -> 4-OH-midazolam + D-glucuronate in the cytosol. 4-OH-midazolam-glucuronide beta-glucuronidase, encoded by 1182673.3.2036_56.peg.
- 4-Hydroxydiclofenac Glucuronide + Water -> 4-Hydroxydiclofenac + D-glucuronate + proton in the cytosol. 4-Hydroxydiclofenac Glucuronide beta-glucuronidase, encoded by 1182673.3.2036_56.peg.
- 4-Hydroxybenzyl Ketoprofen Glucuronide + Water -> 4-Hydroxybenzyl Ketoprofen + D-glucuronate + proton in the cytosol. 4-Hydroxybenzyl Ketoprofen Glucuronide beta-glucuronidase, encoded by 1182673.3.2036_56.peg.
- 4-Hydroxy Levamisole Glucuronide + Water -> 4-Hydroxy Levamisole (M1) + D-glucuronate in the cytosol. 4-Hydroxy Levamisole Glucuronide beta-glucuronidase, encoded by 1182673.3.2036_56.peg.
- 4-Hydroxymethamphetamine Glucuronide + Water -> 4-Hydroxymethamphetamine + D-glucuronate + proton in the cytosol. 4-Hydroxymethamphetamine Glucuronide beta-glucuronidase, encoded by 1182673.3.2036_56.peg.
- 4-Hydroxypropranolol Glucuronide + Water -> 4-Hydroxypropanolol + D-glucuronate in the cytosol. 4-Hydroxypropranolol Glucuronide beta-glucuronidase, encoded by 1182673.3.2036_56.peg.
- 4-Hydroxy Triazolam Glucuronide + Water -> 4-Hydroxytriazolam + D-glucuronate in the cytosol. 4-Hydroxy Triazolam Glucuronide beta-glucuronidase, encoded by 1182673.3.2036_56.peg.
- 4-Hydroxyvoriconazole Glucuronide + Water -> 4-Hydroxyvoriconazole + D-glucuronate + proton in the cytosol. 4-Hydroxyvoriconazole Glucuronide beta-glucuronidase, encoded by 1182673.3.2036_56.peg.
- 5,6-Dihydro-5-fluorouracil + Nicotinamide adenine dinucleotide phosphate <-> 5-Fluorouracil + proton + Nicotinamide adenine dinucleotide phosphate - reduced in the cytosol. Dihydrouracil Dehydrogenase (NADP) (5,6-dihydro-fluorouracil), encoded by 1182673.3.2613_36.peg.
- 5-hydroxy-fluvastatin-glucuronide + Water -> 5-hydroxy-fluvastatin + D-glucuronate in the cytosol. 5-hydroxy-fluvastatin-glucuronide beta-glucuronidase, encoded by 1182673.3.2036_56.peg.
- 5-Hydroxy-Sulfapyridine-O-Glucuronide + Water -> 5-Hydroxy-Sulfapyridine + D-glucuronate + proton in the cytosol. 5-Hydroxy-Sulfapyridine-O-Glucuronide beta-glucuronidase, encoded by 1182673.3.2036_56.peg.
- 6-beta-OH-gliclazide-glucuronide + Water -> 6-beta-OH-gliclazide + D-glucuronate in the cytosol. 6-beta-OH-gliclazide-glucuronide beta-glucuronidase, encoded by 1182673.3.2036_56.peg.
- 6-hydroxy-fluvastatin-glucuronide + Water -> 6-hydroxy-fluvastatin + D-glucuronate in the cytosol. 6-hydroxy-fluvastatin-glucuronide beta-glucuronidase, encoded by 1182673.3.2036_56.peg.
- 7-beta-OH-gliclazide-glucuronide + Water -> 7-beta-OH-gliclazide + D-glucuronate in the cytosol. 7-beta-OH-gliclazide beta-glucuronidase, encoded by 1182673.3.2036_56.peg.
- 7-hydroxy-Efavirenz Glucuronide + Water -> 7-hydroxy-Efavirenz + D-glucuronate + proton in the cytosol. 7-hydroxy-Efavirenz Glucuronide beta-glucuronidase, encoded by 1182673.3.2036_56.peg.
- 8,14-Dihydroxyefavirenz Glucuronide + Water -> 8,14-Dihydroxyefavirenz + D-glucuronate + proton in the cytosol. 8 14-Dihydroxyefavirenz Glucuronide beta-glucuronidase, encoded by 1182673.3.2036_56.peg.
- 8-hydroxy-Efavirenz Glucuronide + Water -> 8-hydroxy-Efavirenz + D-glucuronate + proton in the cytosol. 8-hydroxy-Efavirenz Glucuronide beta-glucuronidase, encoded by 1182673.3.2036_56.peg.
- 5-Aminosalicylic Acid (Mesalamine) + Acetyl-CoA -> N-Acetyl-5-Aminosalicylic Acid + Coenzyme A in the cytosol. 5-aminosalicylic acid acetylation, encoded by 1182673.3.1907_48.peg.
- Acetaminophen glucuronide + Water -> acetaminophen/ paracetamol + D-glucuronate in the cytosol. Acetaminophen glucuronide beta-glucuronidase, encoded by 1182673.3.2036_56.peg.
- Acetaminophen Glucuronide + Water -> acetaminophen/ paracetamol + D-glucuronate in the cytosol. Acetaminophen Glucuronide beta-glucuronidase, encoded by 1182673.3.2036_56.peg.
- Acetyl 4-Aminobenzoylglycine Glucuronide + Water -> Acetyl 4-Aminobenzoylglycine + D-glucuronate in the cytosol. Acetyl 4-Aminobenzoylglycine Glucuronide beta-glucuronidase, encoded by 1182673.3.2036_56.peg.
- O2 [periplasm] + R788 (Fostamatinib) [periplasm] -> Carbon dioxide [periplasm] + proton [cytosol] + hydrogenphosphate [cytosol] + R406 [periplasm]. Glycerone Phosphate Phosphohydrolase (Fostamatinib), periplasmatic, no gene assigned.
- 4-Hydroxyalprazolam Glucuronide + Water -> 4-Hydroxyalprazolam + D-glucuronate in the cytosol. 4-Hydroxyalprazolam Glucuronide beta-glucuronidase, encoded by 1182673.3.2036_56.peg.
- Alpha-Hydroxyalprazolam Glucuronide + Water -> Alpha-Hydroxyalprazolam + D-glucuronate in the cytosol. Alpha-Hydroxyalprazolam Glucuronide beta-glucuronidase, encoded by 1182673.3.2036_56.peg.
- Desmethylalfentanil Glucuronide (AM14 Glucuronide) + Water -> Desmethylalfentanil (AM14) + D-glucuronate + proton in the cytosol. Desmethylalfentanil Glucuronide (AM14 Glucuronide) beta-glucuronidase, encoded by 1182673.3.2036_56.peg.
- AM1c-glucuronide (cyclosporine) + Water -> AM1c (cyclosporine) + D-glucuronate in the cytosol. AM1c-glucuronide (cyclosporine) beta-glucuronidase, encoded by 1182673.3.2036_56.peg.
- N-(4-Hydroxyphenyl)Propanamide Glucuronide (AM5 Glucuronide) + Water -> N-(4-Hydroxyphenyl)Propanamide (AM5) + D-glucuronate + proton in the cytosol. N-(4-Hydroxyphenyl)Propanamide Glucuronide (AM5 Glucuronide) beta-glucuronidase, encoded by 1182673.3.2036_56.peg.
- Desmethylnoralfentanil Glucuronide (AM6 Glucuronide) + Water -> Desmethylnoralfentanil (AM6) + D-glucuronate + proton in the cytosol. Desmethylnoralfentanil Glucuronide (AM6 Glucuronide) beta-glucuronidase, encoded by 1182673.3.2036_56.peg.
- Carboxylamiodarone Glucuronide (M19) + Water -> Carboxylamiodarone (M12) + D-glucuronate + proton in the cytosol. Carboxylamiodarone Glucuronide (M19) beta-glucuronidase, encoded by 1182673.3.2036_56.peg.
- Amiodarone Glucuronide (M16) + Water -> Amiodarone + D-glucuronate + proton in the cytosol. Amiodarone Glucuronide (M16) beta-glucuronidase, encoded by 1182673.3.2036_56.peg.
- Amantadine M6 Glucuronide + Water -> Oxidation Product Of M3 M6 + D-glucuronate in the cytosol. Amantadine M6 Glucuronide beta-glucuronidase, encoded by 1182673.3.2036_56.peg.
- 4-Aminobenzoylglycine Glucuronide + Water -> 4-Aminobenzoylglycine + D-glucuronate in the cytosol. 4-Aminobenzoylglycine Glucuronide beta-glucuronidase, encoded by 1182673.3.2036_56.peg.
- atorvastatin-acyl-glucuronide / G2 -> atorvastatin-lactone + D-glucuronate in the cytosol. atorvastatin-acyl-glucuronide / G2 beta-glucuronidase, encoded by 1182673.3.2036_56.peg.
- atorvastatin-ether-glucuronide -G1 + 2 Water -> atorvastatin-acid + 2 D-glucuronate in the cytosol. atorvastatin-ether-glucuronide -G1 beta-glucuronidase, encoded by 1182673.3.2036_56.peg.
- atorvastatin-lactone-ether-glucuronide / G3 + Water -> atorvastatin-lactone + D-glucuronate in the cytosol. atorvastatin-lactone-ether-glucuronide / G3 beta-glucuronidase, encoded by 1182673.3.2036_56.peg.
- Bis-(P-Hydroxy-Phenyl)-Pyridyl-2-Methane Glucuronide + Water -> (Bis-(P-Hydroxyphenyl)-Pyridyl-2-Methane + D-glucuronate + proton in the cytosol. Bis-(P-Hydroxy-Phenyl)-Pyridyl-2-Methane Glucuronide beta-glucuronidase, encoded by 1182673.3.2036_56.peg.
- BILR M10 + Water -> BILR 355 + D-glucuronate + proton in the cytosol. BILR M10 beta-glucuronidase, encoded by 1182673.3.2036_56.peg.
- BILR M12 + Water -> BILR M7 + D-glucuronate + proton in the cytosol. BILR M12 beta-glucuronidase, encoded by 1182673.3.2036_56.peg.
- BILR M15 + Water -> BILR M14 + D-glucuronate + proton in the cytosol. BILR M15 beta-glucuronidase, encoded by 1182673.3.2036_56.peg.
- BILR M16 + Water -> BILR 355 + D-glucuronate + proton in the cytosol. BILR M16 beta-glucuronidase, encoded by 1182673.3.2036_56.peg.
- Bosentan Glucuronide + Water -> Bosentan + D-glucuronate + proton in the cytosol. Bosentan Glucuronide beta-glucuronidase, encoded by 1182673.3.2036_56.peg.
- Benzoic Acid Glucuronide + Water -> benzoate + D-glucuronate + proton in the cytosol. Benzoic Acid Glucuronide beta-glucuronidase, encoded by 1182673.3.2036_56.peg.
- Chloramphenicol [periplasm] + proton [cytosol] + Nicotinamide adenine dinucleotide phosphate - reduced [cytosol] <-> Water [cytosol] + Nicotinamide adenine dinucleotide phosphate [cytosol] + Nitrosochloramphenicol [periplasm]. Chloramphenicol Microbiota nitroreduction, periplasmatic, no gene assigned.
- S-carboxy ibuprofen glucuronide + Water -> S-carboxy ibuprofen + D-glucuronate + proton in the cytosol. S-carboxy ibuprofen beta-glucuronidase, encoded by 1182673.3.2036_56.peg.
- Carbamazepine Glucuronide + Water -> Carbamazepine + D-glucuronate in the cytosol. Carbamazepine Glucuronide beta-glucuronidase, encoded by 1182673.3.2036_56.peg.
- 4 proton [cytosol] + 0.5 O2 [cytosol] + Ubiquinol-8 [cytosol] -> Water [cytosol] + 4 proton [periplasm] + Ubiquinone-8 [cytosol]. Cytochrome Cbb3 oxidase (Ubiquinol), periplasmatic, no gene assigned.
- CD6168 Glucuronide + Water -> CD6168 + D-glucuronate + 2 proton in the cytosol. CD6168 Glucuronide beta-glucuronidase, encoded by 1182673.3.2036_56.peg.
- Chloramphenicol 3-Glucuronide + Water -> Chloramphenicol + D-glucuronate in the cytosol. Chloramphenicol 3-Glucuronide beta-glucuronidase, encoded by 1182673.3.2036_56.peg.
- Carboxycelecoxib Glucuronide + Water -> Carboxycelecoxib + D-glucuronate + proton in the cytosol. Carboxycelecoxib Glucuronide beta-glucuronidase, encoded by 1182673.3.2036_56.peg.
- Celecoxib Glucuronide + Water -> Celecoxib + D-glucuronate in the cytosol. Celecoxib Glucuronide beta-glucuronidase, encoded by 1182673.3.2036_56.peg.
- Clopidogrel Acyl-Beta-D-Glucuronide + Water -> Clopidogrel Carboxylic Acid + D-glucuronate in the cytosol. Clopidogrel Acyl-Beta-D-Glucuronide beta-glucuronidase, encoded by 1182673.3.2036_56.peg.
- cerivastatin-M1-glucuronide + Water -> cerivastatin-M1 + D-glucuronate in the cytosol. cerivastatin-M1-glucuronide beta-glucuronidase, encoded by 1182673.3.2036_56.peg.
- cerivastatin-M23-glucuronide + Water -> cerivastatin-M23 + D-glucuronate in the cytosol. cerivastatin-M23-glucuronide beta-glucuronidase, encoded by 1182673.3.2036_56.peg.
- Clonazepam [periplasm] + 3 proton [cytosol] + 3 Nicotinamide adenine dinucleotide phosphate - reduced [cytosol] <-> 7-Aminoclonazepam [periplasm] + 2 Water [cytosol] + 3 Nicotinamide adenine dinucleotide phosphate [cytosol]. Clonazepam Microbiota nitroreduction, periplasmatic, no gene assigned.
- Deaminated Amiodarone Glucuronide (M14) + Water -> Deaminated Amiodarone (M5) + D-glucuronate in the cytosol. Deaminated Amiodarone Glucuronide (M14) beta-glucuronidase, encoded by 1182673.3.2036_56.peg.
- Diclofenac Acyl Glucuronide + Water -> Diclofenac + D-glucuronate + proton in the cytosol. Diclofenac Acyl Glucuronide beta-glucuronidase, encoded by 1182673.3.2036_56.peg.
- Di-N-Desethylamiodarone Glucuronide Conjugate (DDEA_Glc) + Water -> Di-N-Desethylamiodarone (DDEA) + D-glucuronate in the cytosol. Di-N-Desethylamiodarone Glucuronide Conjugate (DDEA_Glc) beta-glucuronidase, encoded by 1182673.3.2036_56.peg.
- Desmethylastemozole Glucuronide + Water -> Desmethylastemizole + D-glucuronate in the cytosol. Desmethylastemozole Glucuronide beta-glucuronidase, encoded by 1182673.3.2036_56.peg.
- Digoxin 16-Glucuronide + Water -> Digoxin + D-glucuronate + proton in the cytosol. Digoxin 16-Glucuronide beta-glucuronidase, encoded by 1182673.3.2036_56.peg.
- Deleobuvir Glucuronide + Water -> Deleobuvir + D-glucuronate + 2 proton in the cytosol. Deleobuvir Glucuronide beta-glucuronidase, encoded by 1182673.3.2036_56.peg.
- Donepezil Metabolite M11 + Water -> 6-O-Desmethyldonepezil + D-glucuronate in the cytosol. Donepezil Metabolite M11 beta-glucuronidase, encoded by 1182673.3.2036_56.peg.
- Donepezil Metabolite M12 + Water -> 5-O-Desmethyl Donepezil + D-glucuronate in the cytosol. Donepezil Metabolite M12 beta-glucuronidase, encoded by 1182673.3.2036_56.peg.
- Donepezil Metabolite M13 + Water -> Donepezil Metabolite M9 + D-glucuronate in the cytosol. Donepezil Metabolite M13 beta-glucuronidase, encoded by 1182673.3.2036_56.peg.
- Donepezil Metabolite M14 + Water -> Donepezil Metabolite M9 + D-glucuronate in the cytosol. Donepezil Metabolite M14 beta-glucuronidase, encoded by 1182673.3.2036_56.peg.
- Etravarine Dihydroxylated Glucuronide + Water -> Etravarine Dihydroxylated (M4, M5, M6) + D-glucuronate + proton in the cytosol. Etravarine Dihydroxylated Glucuronide beta-glucuronidase, encoded by 1182673.3.2036_56.peg.
- Dihydroxyvoriconazole Glucuronide + Water -> Dihydroxyvoriconazole + D-glucuronate + proton in the cytosol. Dihydroxyvoriconazole Glucuronide beta-glucuronidase, encoded by 1182673.3.2036_56.peg.
- Dextrorphan O-Glucuronide + Water -> Dextrorphan + D-glucuronate + proton in the cytosol. Dextrorphan O-Glucuronide beta-glucuronidase, encoded by 1182673.3.2036_56.peg.
- Efavirenz Glucuronide + Water -> Efavirenz + D-glucuronate + proton in the cytosol. Efavirenz Glucuronide beta-glucuronidase, encoded by 1182673.3.2036_56.peg.
- Eltrombopag Glucuronide (M2) + Water -> Eltrombopag + D-glucuronate + proton in the cytosol. Eltrombopag Glucuronide (M2) beta-glucuronidase, encoded by 1182673.3.2036_56.peg.
- Eltrombopag M4 (Glucuronide Conjugate) + Water -> D-glucuronate + proton + Sb_Y (Intermediate Of M4) in the cytosol. Eltrombopag M4 (Glucuronide Conjugate) beta-glucuronidase, encoded by 1182673.3.2036_56.peg.
- 17beta-estradiol 3-glucosiduronic acid + Water -> Estradiol c + D-glucuronate + proton in the cytosol. Estradiol-17-glucuronide beta-glucuronidase, encoded by 1182673.3.2036_56.peg.
- 16-Glucuronide-estriol + Water -> Estriol c + D-glucuronate + proton in the cytosol. Estriol-16-glucuronide beta-glucuronidase, encoded by 1182673.3.2036_56.peg.
- estrone 3-glucosiduronic acid + Water -> Estrone cytosol + D-glucuronate + proton in the cytosol. Estrone-3-glucuronide beta-glucuronidase, encoded by 1182673.3.2036_56.peg.
- Ezetimibe Glucuronide + Water -> Ezetimibe + D-glucuronate in the cytosol. Ezetimibe Glucuronide beta-glucuronidase, encoded by 1182673.3.2036_56.peg.
- 5-Fluorocytosine + Water + proton -> 5-Fluorouracil + Ammonium in the cytosol. Cytosine Deaminase (5-Fluorocytosine), encoded by 1182673.3.716.peg.
- 5-Fluorocytosine + Water + proton -> 5-Fluorouracil + Ammonium in the periplasm. Cytosine Deaminase (5-Fluorocytosine), periplasmatic, no gene assigned.
- fluvstatin-glucuronide + Water -> fluvastatin + D-glucuronate in the cytosol. fluvstatin-glucuronide beta-glucuronidase, encoded by 1182673.3.2036_56.peg.
- des-isopropyl-dihydro-fluvastatin-tetranor-glucuronide + Water -> des-isopropyl-dihydro-fluvastatin-tetranor + D-glucuronate in the cytosol. des-isopropyl-dihydro-fluvastatin-tetranor-glucuronide beta-glucuronidase, encoded by 1182673.3.2036_56.peg.
- Galantamine Glucuronide + Water -> D-glucuronate + Galantamine in the cytosol. Galantamine Glucuronide beta-glucuronidase, encoded by 1182673.3.2036_56.peg.
- Gemfibrozil 1-O-Beta-Glucuronide + Water -> D-glucuronate + Gemfibrozil + proton in the cytosol. Gemfibrozil 1-O-Beta-Glucuronide beta-glucuronidase, encoded by 1182673.3.2036_56.peg.
- M3 Glucuronide + Water -> D-glucuronate + Gemfibrozil M3 (Benzoic Acid Metabolite) + proton in the cytosol. M3 Glucuronide beta-glucuronidase, encoded by 1182673.3.2036_56.peg.
- M2 Glucuronide + Water -> D-glucuronate + Gemfibrozil M2 (Benzyl Alcohol Metabolite) + proton in the cytosol. M2 Glucuronide beta-glucuronidase, encoded by 1182673.3.2036_56.peg.
- M1 Glucuronide + Water -> D-glucuronate + Gemfibrozil M1 (4-Ring Hydroxylated Metabolite) + proton in the cytosol. M1 Glucuronide beta-glucuronidase, encoded by 1182673.3.2036_56.peg.
- glucuronide-thiomethyl-acetaminophen conjugate + Water -> D-glucuronate + thiomethyl-conjugate-acetaminophen in the cytosol. glucuronide-thiomethyl-acetaminophen conjugate beta-glucuronidase, encoded by 1182673.3.2036_56.peg.
- ATP [cytosol] + Water [cytosol] + potassium [periplasm] -> ADP [cytosol] + proton [periplasm] + potassium [cytosol] + hydrogenphosphate [cytosol]. H+/K+ Gastric/Non-Gastric P-ATPase And ABC ATPase, periplasmatic (EC 3.6.3.10, 3.6.3.12), no gene assigned.
- Water + Hesperetin 3,7-Diglucuronide -> D-glucuronate + Hesperetin 7-O-Glucuronide (Aglycone Of Hesperidin) in the cytosol. Hesperetin 3 7-Diglucuronide beta-glucuronidase, encoded by 1182673.3.2036_56.peg.
- Water + Hesperetin 7-O-Glucuronide (Aglycone Of Hesperidin) -> D-glucuronate + Hesperetin in the cytosol. Hesperetin 7-O-Glucuronide (Aglycone Of Hesperidin) beta-glucuronidase, encoded by 1182673.3.2036_56.peg.
- Water + Hesperetin 3,7-Diglucuronide -> D-glucuronate + Hesperetin 3-O-Glucuronide (Aglycone Of Hesperidin) in the cytosol. Hesperetin 3 7-Diglucuronide beta-glucuronidase, encoded by 1182673.3.2036_56.peg.
- Water + Hesperetin 3-O-Glucuronide (Aglycone Of Hesperidin) -> D-glucuronate + Hesperetin in the cytosol. Hesperetin 3-O-Glucuronide (Aglycone Of Hesperidin) beta-glucuronidase, encoded by 1182673.3.2036_56.peg.
- Water + Hesperetin 3-O-Glucuronide 7-Sulfate -> D-glucuronate + proton + Hesperetin 7-O-Sulfate in the cytosol. Hesperetin 3-O-Glucuronide 7-Sulfate beta-glucuronidase, encoded by 1182673.3.2036_56.peg.
- Water + Hesperetin 7-O-Glucuronide 3-Sulfate -> D-glucuronate + proton + Hesperetin 3-O-Sulfate in the cytosol. Hesperetin 7-O-Glucuronide 3-Sulfate beta-glucuronidase, encoded by 1182673.3.2036_56.peg.
- Water + ibuprofen acyl glucuronide -> D-glucuronate + proton + ibuprofen-S in the cytosol. ibuprofen acyl glucuronide beta-glucuronidase, encoded by 1182673.3.2036_56.peg.
- Water + Indomethacin Glucuronide -> D-glucuronate + proton + Indomethacin in the cytosol. Indomethacin Glucuronide beta-glucuronidase, encoded by 1182673.3.2036_56.peg.
- Water + Indanyl Glucuronide M1 -> D-glucuronate + proton + Indinavir in the cytosol. Indanyl Glucuronide M1 beta-glucuronidase, encoded by 1182673.3.2036_56.peg.
- Acetyl-CoA + Isoniazid <-> N-Acetylisoniazid + Coenzyme A in the cytosol. 5-aminosalicylic acid acetylation, encoded by 1182673.3.1907_48.peg.
- Water + Isosorbide 5-Mononitrate 2-Beta-D-Glucuronide -> D-glucuronate + Isosorbide 5-Mononitrate in the cytosol. Isosorbide 5-Mononitrate 2-Beta-D-Glucuronide beta-glucuronidase, encoded by 1182673.3.2036_56.peg.
- Water + Ketoprofen Glucuronide -> D-glucuronate + proton + Ketoprofen (2-(3-Benzoylphenyl)Propionic Acid) in the cytosol. Ketoprofen Glucuronide beta-glucuronidase, encoded by 1182673.3.2036_56.peg.
- Water + Losartan-N1-glucuronide -> D-glucuronate + proton + Losartan in the cytosol. Losartan-N1-glucuronide beta-glucuronidase, encoded by 1182673.3.2036_56.peg.
- Water + Losartan-M4 (glucuronide derivative) -> D-glucuronate + proton + Losartan-E3174/ losartan-M6 in the cytosol. Losartan-M4 (glucuronide derivative) beta-glucuronidase, encoded by 1182673.3.2036_56.peg.
- Water + Losartan-N2-glucuronide / Losartan-M7 -> D-glucuronate + proton + Losartan in the cytosol. Losartan-N2-glucuronide / Losartan-M7 beta-glucuronidase, encoded by 1182673.3.2036_56.peg.
- Water + Midazolam-Glucuronide -> D-glucuronate + proton + Midazolam in the cytosol. Midazolam-glucuronide beta-glucuronidase, encoded by 1182673.3.2036_56.peg.
- Water + Midazolam Glucuronide -> D-glucuronate + Midazolam in the cytosol. Midazolam Glucuronide beta-glucuronidase, encoded by 1182673.3.2036_56.peg.
- Water + Misonidazole Glucuronide -> D-glucuronate + Misonidazole in the cytosol. Misonidazole Glucuronide beta-glucuronidase, encoded by 1182673.3.2036_56.peg.
- Water + Morphine 3-Glucuronide -> D-glucuronate + proton + Morphine in the cytosol. Morphine 3-Glucuronide beta-glucuronidase, encoded by 1182673.3.2036_56.peg.
- Water + Morphine 6-Glucuronide -> D-glucuronate + proton + Morphine in the cytosol. Morphine 6-Glucuronide beta-glucuronidase, encoded by 1182673.3.2036_56.peg.
- Water + Metronidazole Beta-D-Glucuronide -> D-glucuronate + Metronidazole in the cytosol. Metronidazole Beta-D-Glucuronide beta-glucuronidase, encoded by 1182673.3.2036_56.peg.
- Water + Nisoldipine (M5) Glucuronide -> D-glucuronate + proton + Nisoldipine (M5) in the cytosol. Nisoldipine (M5) Glucuronide beta-glucuronidase, encoded by 1182673.3.2036_56.peg.
- Water + proton + Norverapamil Glucuronide -> D-glucuronate + Norverapamil in the cytosol. Norverapamil Glucuronide beta-glucuronidase, encoded by 1182673.3.2036_56.peg.
- Norverapamil [cytosol] -> Norverapamil [periplasm]. beta-glucuronidase reaction product export Norverapamil, periplasmatic, no gene assigned.
- 3 proton [periplasm] + 3 Nicotinamide adenine dinucleotide phosphate - reduced [cytosol] + Nitrazepam, Benzalin, Neozepam [periplasm] <-> 7-Amino Nitrozepam [periplasm] + 2 Water [periplasm] + 3 Nicotinamide adenine dinucleotide phosphate [cytosol]. Nitrazepam Microbiota nitroreduction, periplasmatic, no gene assigned.
- N-Hydroxylated Phenacetin Glucuronide + Water -> N-Hydroxylated Phenacetin + D-glucuronate in the cytosol. N-Hydroxylated Phenacetin Glucuronide beta-glucuronidase, encoded by 1182673.3.2036_56.peg.
- Water + O-Desmethylepigalantamine Glucuronide -> D-glucuronate + O-Desmethylepigalantamine in the cytosol. O-Desmethylepigalantamine Glucuronide beta-glucuronidase, encoded by 1182673.3.2036_56.peg.
- Water + O-Desmethylgalantamine Glucuronide -> D-glucuronate + O-Desmethylgalantamine in the cytosol. O-Desmethylgalantamine Glucuronide beta-glucuronidase, encoded by 1182673.3.2036_56.peg.
- Water + Etravarine Monohydroxylated Glucuronide (M7) -> D-glucuronate + proton + Etravarine Monohydroxylated (M1, M2, M3) in the cytosol. Etravarine Monohydroxylated Glucuronide (M7) beta-glucuronidase, encoded by 1182673.3.2036_56.peg.
- Water + Phenobarbital O-Glucuronide -> D-glucuronate + P-Hydroxyphenobarbital in the cytosol. Phenobarbital O-Glucuronide beta-glucuronidase, encoded by 1182673.3.2036_56.peg.
- Water + 3-(3-Hydroxyphenyl)Propionate Glucuronide -> D-glucuronate + p-hydroxyphenylpropionic acid in the cytosol. 3-(3-Hydroxyphenyl)Propionate Glucuronide beta-glucuronidase, encoded by 1182673.3.2036_56.peg.
- Water + Phenacetin Glucuronide -> N-Hydroxylated Phenacetin + D-glucuronate in the cytosol. Phenacetin Glucuronide beta-glucuronidase, encoded by 1182673.3.2036_56.peg.
- Water + Probenecid Acyl Beta-D-Glucuronide -> D-glucuronate + proton + Probenecid in the cytosol. Probenecid Acyl Beta-D-Glucuronide beta-glucuronidase, encoded by 1182673.3.2036_56.peg.
- Water + Prontosil Glucuronide -> D-glucuronate + Prontosil in the cytosol. Prontosil Glucuronide beta-glucuronidase, encoded by 1182673.3.2036_56.peg.
- Water + Propranolol Glucuronide -> D-glucuronate + Propranolol in the cytosol. Propranolol Glucuronide beta-glucuronidase, encoded by 1182673.3.2036_56.peg.
- Water + Paroxetine Mii Glucuronide -> D-glucuronate + proton + Paroxetine Mii in the cytosol. Paroxetine Mii Glucuronide beta-glucuronidase, encoded by 1182673.3.2036_56.peg.
- Water + Paroxetine Mi Glucuronide -> D-glucuronate + proton + Paroxetine Mi in the cytosol. Paroxetine Mi Glucuronide beta-glucuronidase, encoded by 1182673.3.2036_56.peg.
- 2 Water + pitavastatin-glucuronide -> 2 D-glucuronate + 2 proton + pitavastatin in the cytosol. pitavastatin-glucuronide beta-glucuronidase, encoded by 1182673.3.2036_56.peg.
- Water + pravastatin glucuronide -> D-glucuronate + pravastatin in the cytosol. pravastatin glucuronide beta-glucuronidase, encoded by 1182673.3.2036_56.peg.
- Water + Lactam N-Glucuronide Of R406 -> D-glucuronate + proton + R406 in the cytosol. Lactam N-Glucuronide Of R406 beta-glucuronidase, encoded by 1182673.3.2036_56.peg.
- Water + Glucuronide R529 -> D-glucuronate + proton + R529 in the cytosol. Glucuronide R529 beta-glucuronidase, encoded by 1182673.3.2036_56.peg.
- Water + regorafenib-N-ß-glucuronide -> D-glucuronate + proton + Regorafenib in the cytosol. Regorafenib-glucuronide beta-glucuronidase, encoded by 1182673.3.2036_56.peg.
- Water + Repaglinide Acyl-Beta-D-Glucuronide -> D-glucuronate + proton + Repaglinide in the cytosol. Repaglinide Acyl-Beta-D-Glucuronide beta-glucuronidase, encoded by 1182673.3.2036_56.peg.
- Water + SKF 104557 Carbamyl Glucuronide -> Carbon dioxide + D-glucuronate + proton + SKF 104557 (N-Despropyl Ropinirole) in the cytosol. SKF 104557 Carbamyl Glucuronide beta-glucuronidase, encoded by 1182673.3.2036_56.peg.
- Water + SKF 96990 Glucuronide -> D-glucuronate + SKF 96990 in the cytosol. SKF 96990 Glucuronide beta-glucuronidase, encoded by 1182673.3.2036_56.peg.
- Water + SKF 89124 Glucuronide -> D-glucuronate + Hydroxy Ropinirole in the cytosol. SKF 89124 Glucuronide beta-glucuronidase, encoded by 1182673.3.2036_56.peg.
- 2 Water + rosuvastatin-glucuronide -> 2 D-glucuronate + 2 proton + rosuvastatin in the cytosol. rosuvastatin-glucuronide beta-glucuronidase, encoded by 1182673.3.2036_56.peg.
- R-6-Hydroxywarfarin Glucuronate + Water -> R-6-Hydroxywarfarin + D-glucuronate + 2 proton in the cytosol. R-6-Hydroxywarfarin Glucuronate beta-glucuronidase, encoded by 1182673.3.2036_56.peg.
- R-7-Hydroxy Warfarin Glucuronate + Water -> R-7-Hydroxywarfarin + D-glucuronate + 2 proton in the cytosol. R-7-Hydroxy Warfarin Glucuronate beta-glucuronidase, encoded by 1182673.3.2036_56.peg.
- R-8-Hydroxywarfarin Glucuronate + Water -> R-8-Hydroxywarfarin + D-glucuronate + 2 proton in the cytosol. R-8-Hydroxywarfarin Glucuronate beta-glucuronidase, encoded by 1182673.3.2036_56.peg.
- Water + SCH 488128 -> Ezetimibe + D-glucuronate in the cytosol. SCH 488128 beta-glucuronidase, encoded by 1182673.3.2036_56.peg.
- Water + SCH 57871 Glucuronide -> D-glucuronate + SCH 57871 in the cytosol. SCH 57871 Glucuronide beta-glucuronidase, encoded by 1182673.3.2036_56.peg.
- 2-Demethylmenaquinol 8 [cytosol] + selenate [periplasm] -> 2-Demethylmenaquinone 8 [cytosol] + Water [periplasm] + selenite [periplasm]. Selenate reductase (2-demethylmenaquinone), periplasmatic, no gene assigned.
- Menaquinol 8 [cytosol] + selenate [periplasm] -> Water [periplasm] + Menaquinone 8 [cytosol] + selenite [periplasm]. Selenate reductase (Menaquinol), periplasmatic, no gene assigned.
- Water + Nw 1689 Acyl Glucuronide -> D-glucuronate + proton + Nw 1689 (N-Dealkylated Safinamide) in the cytosol. Nw 1689 Acyl Glucuronide beta-glucuronidase, encoded by 1182673.3.2036_56.peg.
- Water + Sulfathiazole Glucuronide -> D-glucuronate + Sulfathiazole in the cytosol. Sulfathiazole Glucuronide beta-glucuronidase, encoded by 1182673.3.2036_56.peg.
- Water + simvastatin-acyl-glucuronide -> D-glucuronate + proton + simvastatin dihydroxy acid form in the cytosol. simvastatin-acyl-glucuronide beta-glucuronidase, encoded by 1182673.3.2036_56.peg.
- Water + 2-Sulfamoylacetylphenol Glucuronide -> D-glucuronate + proton + 2-Sulfamoylacetylphenol in the cytosol. 2-Sulfamoylacetylphenol Glucuronide beta-glucuronidase, encoded by 1182673.3.2036_56.peg.
- Water + SN38 glucuronide -> D-glucuronate + proton + SN-38 in the cytosol. SN38 glucuronide beta-glucuronidase, encoded by 1182673.3.2036_56.peg.
- Water + Sulfinpyrazone Glucuronide -> D-glucuronate + Sulfinpyrazone in the cytosol. Sulfinpyrazone Glucuronide beta-glucuronidase, encoded by 1182673.3.2036_56.peg.
- Water + Sulfinpyrazone Sulfone Glucuronide -> D-glucuronate + Sulfinpyrazone Sulfone in the cytosol. Sulfinpyrazone Sulfone Glucuronide beta-glucuronidase, encoded by 1182673.3.2036_56.peg.
- Water + Sitagliptin M3 (Ether Glucuronide Conjugate Of A Hydroxylated Derivative) -> D-glucuronate + Sitagliptin in the cytosol. Sitagliptin M3 (Ether Glucuronide Conjugate Of A Hydroxylated Derivative) beta-glucuronidase, encoded by 1182673.3.2036_56.peg.
- Water + proton + Sitagliptin M4 (N-Carbomyl Glucuronide Conjugate) -> Carbon dioxide + D-glucuronate + Sitagliptin in the cytosol. Sitagliptin M4 (N-Carbomyl Glucuronide Conjugate) beta-glucuronidase, encoded by 1182673.3.2036_56.peg.
- S-4-Hydroxywarfarin Glucuronate + Water -> S-4-Hydroxywarfarin + D-glucuronate + 2 proton in the cytosol. S-4-Hydroxywarfarin Glucuronate beta-glucuronidase, encoded by 1182673.3.2036_56.peg.
- S-6-Hydroxywarfarin Glucuronate + Water -> S-6-Hydroxywarfarin + D-glucuronate + 2 proton in the cytosol. S-6-Hydroxywarfarin Glucuronate beta-glucuronidase, encoded by 1182673.3.2036_56.peg.
- Water + N-(2-Methyl-3-Chlorophenyl)-Anthranilic Acid -> D-glucuronate + proton + Tolfenamic Acid in the cytosol. N-(2-Methyl-3-Chlorophenyl)-Anthranilic Acid beta-glucuronidase, encoded by 1182673.3.2036_56.peg.
- Water + Troglitazone Glucuronide -> D-glucuronate + Troglitazone in the cytosol. Troglitazone Glucuronide beta-glucuronidase, encoded by 1182673.3.2036_56.peg.
- 2 proton [periplasm] + Nicotinamide adenine dinucleotide - reduced [cytosol] + Nicotinamide adenine dinucleotide phosphate [cytosol] -> 2 proton [cytosol] + Nicotinamide adenine dinucleotide [cytosol] + Nicotinamide adenine dinucleotide phosphate - reduced [cytosol]. NAD(P) transhydrogenase, periplasmatic (EC 1.6.1.1), no gene assigned.
- Water + N-(2-Hydroxymethyl-3-Chlorophenyl)-Anthranilic Acid -> D-glucuronate + proton + Tolfenamic Acid 2 in the cytosol. N-(2-Hydroxymethyl-3-Chlorophenyl)-Anthranilic Acid beta-glucuronidase, encoded by 1182673.3.2036_56.peg.
- Water + N-(2-Hydroxymethyl-3-Chloro-4-Hydroxyphenyl)-Anthranilic Acid -> D-glucuronate + proton + Tolfenamic Acid 2A in the cytosol. N-(2-Hydroxymethyl-3-Chloro-4-Hydroxyphenyl)-Anthranilic Acid beta-glucuronidase, encoded by 1182673.3.2036_56.peg.
- Water + N-(2-Formyl-3-Chlorophenyl) Anthranilic Acid -> D-glucuronate + proton + Tolfenamic Acid 3 in the cytosol. N-(2-Formyl-3-Chlorophenyl) Anthranilic Acid beta-glucuronidase, encoded by 1182673.3.2036_56.peg.
- Water + Tolfenamic Acid M4A -> D-glucuronate + proton + Tolfenamic Acid 1A in the cytosol. Tolfenamic Acid M4A beta-glucuronidase, encoded by 1182673.3.2036_56.peg.
- Water + N-(2-Methyl-3- Chloro-4-Hydroxyphenyl)-Anthranilic Acid -> D-glucuronate + proton + Tolfenamic Acid 1A in the cytosol. N-(2-Methyl-3- Chloro-4-Hydroxyphenyl)-Anthranilic Acid beta-glucuronidase, encoded by 1182673.3.2036_56.peg.
- Water + Tolfenamic Acid M5A -> D-glucuronate + Tolfenamic Acid 1B in the cytosol. Tolfenamic Acid M5A beta-glucuronidase, encoded by 1182673.3.2036_56.peg.
- Water + Tolfenamic Acid M5B -> D-glucuronate + N-(2-Methyl-3-Chloro-5-Hydroxyphenyl)-Anthranilic Acid in the cytosol. Tolfenamic Acid M5B beta-glucuronidase, encoded by 1182673.3.2036_56.peg.
- Water + N-(2-Methyl-3-Chloro-5-Hydroxyphenyl)-Anthranilic Acid -> D-glucuronate + proton + Tolfenamic Acid 1B in the cytosol. N-(2-Methyl-3-Chloro-5-Hydroxyphenyl)-Anthranilic Acid beta-glucuronidase, encoded by 1182673.3.2036_56.peg.
- Water + N-(2-Carboxy-3-Chlorophenyl)-Anthranilic Acid -> D-glucuronate + proton + Tolfenamic Acid 4 in the cytosol. N-(2-Carboxy-3-Chlorophenyl)-Anthranilic Acid beta-glucuronidase, encoded by 1182673.3.2036_56.peg.
- Water + N-(2-Methyl-3-Chloro-4-Metoxyphenyl)-Anthranilic Acid -> D-glucuronate + proton + Tolfenamic Acid 1X in the cytosol. N-(2-Methyl-3-Chloro-4-Metoxyphenyl)-Anthranilic Acid beta-glucuronidase, encoded by 1182673.3.2036_56.peg.
- Water + Telmisartan Glucuronide -> D-glucuronate + proton + Telmisartan in the cytosol. Telmisartan Glucuronide beta-glucuronidase, encoded by 1182673.3.2036_56.peg.
- Water + Tolcapone N-Acetyl Amino Glucuronide -> D-glucuronate + Tolcapone N-Acetyl Amino Metabolite in the cytosol. Tolcapone N-Acetyl Amino Glucuronide beta-glucuronidase, encoded by 1182673.3.2036_56.peg.
- Water + Tolcapone Amine Glucuronide -> D-glucuronate + Tolcapone Amine Derivative in the cytosol. Tolcapone Amine Glucuronide beta-glucuronidase, encoded by 1182673.3.2036_56.peg.
- Water + Tolcapone 3-Beta-D-Glucuronide -> D-glucuronate + Tolcapone in the cytosol. Tolcapone 3-Beta-D-Glucuronide beta-glucuronidase, encoded by 1182673.3.2036_56.peg.
- Water + Tempol 1-O-Glucuronide And 4-O-Glucoside -> D-glucuronate + proton + Tempol 4-O-Glucoside in the cytosol. Tempol 1-O-Glucuronide And 4-O-Glucoside beta-glucuronidase, encoded by 1182673.3.2036_56.peg.
- Water + Tempol 4-O-Glucuronide -> D-glucuronate + proton + Tempol Hydroxylamine in the cytosol. Tempol 4-O-Glucuronide beta-glucuronidase, encoded by 1182673.3.2036_56.peg.
- Water + thiomethyl-sulphoxide-acetaminophen-glucuronide -> D-glucuronate + thiomethyl-sulphoxide-conjugate-acetaminophen in the cytosol. thiomethyl-sulphoxide-acetaminophen-glucuronide beta-glucuronidase, encoded by 1182673.3.2036_56.peg.
- 2 S-Adenosyl-L-homocysteine + Eltrombopag M3 (Glucuronide Conjugate) + 4 proton + 2 Nicotinamide adenine dinucleotide - reduced -> 2 S-Adenosyl-L-methionine + D-glucuronate + 2 Nicotinamide adenine dinucleotide + Sb-611855 (Intermediate Of M3) in the cytosol. Eltrombopag M3 (Glucuronide Conjugate) beta-glucuronidase, encoded by 1182673.3.2036_56.peg.
- S-Adenosyl-L-methionine + glucuronide-conjugate of 3-methoxy-acetaminophen + Water -> 3-methoxy-acetaminophen + S-Adenosyl-L-homocysteine + D-glucuronate + proton in the cytosol. glucuronide-conjugate of 3-methoxy-acetaminophen beta-glucuronidase, encoded by 1182673.3.2036_56.peg.

Genes: 1182673.3.2036_56.peg, 1182673.3.2613_36.peg, 1182673.3.1907_48.peg, 1182673.3.716.peg

Subsystem: Drug metabolism